EMBL GEMs Bifidobacterium thermophilum JCM 1207: Glycerophospholipid metabolism
Organism: Bifidobacterium thermophilum JCM 1207
29 reactions and 5 genes.
The model file names no subsystems; reactions are grouped by the subsystem or pathway that their identifiers have in BiGG, VMH, KEGG or MetaCyc, so a group may be only a fragment of its pathway.

reaction | equation | compartment | EC | gene rule | PMID
2AGPEAT120: 2-acyl-glycerophospho-ethanolamine acyltransferase (n-C12:0) | 2-Acyl-sn-glycero-3-phosphoethanolamine (n-C12:0) + ATP + Dodecanoate (n-C12:0) -> AMP + Phosphatidylethanolamine (didodecanoyl, n-C12:0) + Diphosphate | cytosol | - | - | -
2AGPEAT140: 2-acyl-glycerophospho-ethanolamine acyltransferase (n-C14:0) | 2-Acyl-sn-glycero-3-phosphoethanolamine (n-C14:0) + ATP + Tetradecanoate (n-C14:0) -> AMP + Phosphatidylethanolamine (ditetradecanoyl, n-C14:0) + Diphosphate | cytosol | - | - | -
2AGPEAT141: 2-acyl-glycerophospho-ethanolamine acyltransferase (n-C14:1) | 2-Acyl-sn-glycero-3-phosphoethanolamine (n-C14:1) + ATP + Tetradecenoate (n-C14:1) -> AMP + Phosphatidylethanolamine (ditetradec-7-enoyl, n-C14:1) + Diphosphate | cytosol | - | - | -
2AGPEAT161: 2-acyl-glycerophospho-ethanolamine acyltransferase (n-C16:1) | 2-Acyl-sn-glycero-3-phosphoethanolamine (n-C16:1) + ATP + Hexadecenoate (n-C16:1) -> AMP + Phosphatidylethanolamine (dihexadec-9enoyl, n-C16:1) + Diphosphate | cytosol | - | - | -
2AGPEAT181: 2-acyl-glycerophospho-ethanolamine acyltransferase (n-C18:1) | 2-Acyl-sn-glycero-3-phosphoethanolamine (n-C18:1) + ATP + Octadecenoate (n-C18:1) -> AMP + Phosphatidylethanolamine (dioctadec-11-enoyl, n-C18:1) + Diphosphate | cytosol | - | - | -
LPLIPAL2A160: Lysophospholipase L2 (2-acylglycerophosphotidate, n-C16:0) | 2-hexadecanoyl-sn-glycerol 3-phosphate + H2O -> Glycerol 3-phosphate + 2 H+ + Hexadecanoate (n-C16:0) | cytosol | 3.1.1.5 | WP_044280716.1 | -
G3PAT160: Glycerol-3-phosphate acyltransferase (C16:0) | Glycerol 3-phosphate + Palmitoyl-ACP (n-C16:0ACP) -> 1-hexadecanoyl-sn-glycerol 3-phosphate + Acyl carrier protein | cytosol | 2.3.1.15 | - | -
AGPAT160: 1-hexadecanoyl-sn-glycerol 3-phosphate O-acyltransferase (n-C16:0) | 1-hexadecanoyl-sn-glycerol 3-phosphate + Palmitoyl-ACP (n-C16:0ACP) -> Acyl carrier protein + 1,2-dihexadecanoyl-sn-glycerol 3-phosphate | cytosol | 2.3.1.51 | WP_044280193.1 | -
DASYN160: CDP-diacylglycerol synthetase (n-C16:0) | CTP + H+ + 1,2-dihexadecanoyl-sn-glycerol 3-phosphate -> CDP-1,2-dihexadecanoylglycerol + Diphosphate | cytosol | 2.7.7.41 | WP_044279883.1 | -
PSSA160: Phosphatidylserine syntase (n-C16:0) | CDP-1,2-dihexadecanoylglycerol + L-Serine -> CMP + H+ + Phosphatidylserine (dihexadecanoyl, n-C16:0) | cytosol | 2.7.8.8 | - | -
PSD160: Phosphatidylserine decarboxylase (n-C16:0) | H+ + Phosphatidylserine (dihexadecanoyl, n-C16:0) -> CO2 + Phosphatidylethanolamine (dihexadecanoyl, n-C16:0) | cytosol | 4.1.1.65 | - | -
G3PAT180: Glycerol-3-phosphate acyltransferase (C18:0) | Glycerol 3-phosphate + Octadecanoyl-ACP (n-C18:0ACP) -> 1-octadecanoyl-sn-glycerol 3-phosphate + Acyl carrier protein | cytosol | 2.3.1.15 | - | -
AGPAT180: 1-octadecanoyl-sn-glycerol 3-phosphate O-acyltransferase (n-C18:0) | 1-octadecanoyl-sn-glycerol 3-phosphate + Octadecanoyl-ACP (n-C18:0ACP) -> Acyl carrier protein + 1,2-dioctadecanoyl-sn-glycerol 3-phosphate | cytosol | 2.3.1.51 | - | -
DASYN180: CDP-diacylglycerol synthetase (n-C18:0) | CTP + H+ + 1,2-dioctadecanoyl-sn-glycerol 3-phosphate -> CDP-1,2-dioctadecanoylglycerol + Diphosphate | cytosol | 2.7.7.41 | WP_044279883.1 | -
PSSA180: Phosphatidylserine syntase (n-C18:0) | CDP-1,2-dioctadecanoylglycerol + L-Serine -> CMP + H+ + Phosphatidylserine (dioctadecanoyl, n-C18:0) | cytosol | 2.7.8.8 | - | -
PSD180: Phosphatidylserine decarboxylase (n-C18:0) | H+ + Phosphatidylserine (dioctadecanoyl, n-C18:0) -> CO2 + Phosphatidylethanolamine (dioctadecanoyl, n-C18:0) | cytosol | 4.1.1.65 | - | -
G3PD1: Glycerol-3-phosphate dehydrogenase (NAD) | Glycerol 3-phosphate + Nicotinamide adenine dinucleotide <-> Dihydroxyacetone phosphate + H+ + Nicotinamide adenine dinucleotide - reduced | cytosol | 1.1.1.94 | WP_044280031.1 | -
LPLIPAL2E160: Lysophospholipase L2 (2-acylglycerophosphoethanolamine, n-C16:0) | 2-Acyl-sn-glycero-3-phosphoethanolamine (n-C16:0) + H2O -> Sn-Glycero-3-phosphoethanolamine + H+ + Hexadecanoate (n-C16:0) | cytosol | 3.1.1.5 | WP_044280716.1 | -
GPDDA2: Glycerophosphodiester phosphodiesterase (Glycerophosphoethanolamine) | Sn-Glycero-3-phosphoethanolamine + H2O -> Ethanolamine + Glycerol 3-phosphate + H+ | cytosol | 3.1.4.46 | WP_044280486.1 | -
LPLIPAL2E180: Lysophospholipase L2 (2-acylglycerophosphoethanolamine, n-C18:0) | 2-Acyl-sn-glycero-3-phosphoethanolamine (n-C18:0) + H2O -> Sn-Glycero-3-phosphoethanolamine + H+ + Octadecanoate (n-C18:0) | cytosol | 3.1.1.5 | WP_044280716.1 | -
PLIPA1A160pp: Phospholipase A1 (phosphatidate, n-C16:0) (periplasm) | H2O + 1,2-dihexadecanoyl-sn-glycerol 3-phosphate -> 2-hexadecanoyl-sn-glycerol 3-phosphate + Hexadecanoate (n-C16:0) | periplasm | 3.1.1.32 | - | -
PLIPA1E120pp: Phospholipase A1 (phosphatidylethanolamine, n-C12:0) (periplasm) | H2O + Phosphatidylethanolamine (didodecanoyl, n-C12:0) -> 2-Acyl-sn-glycero-3-phosphoethanolamine (n-C12:0) + Dodecanoate (n-C12:0) + H+ | periplasm | - | - | -
PLIPA1E140pp: Phospholipase A1 (phosphatidylethanolamine, n-C14:0) (periplasm) | H2O + Phosphatidylethanolamine (ditetradecanoyl, n-C14:0) -> 2-Acyl-sn-glycero-3-phosphoethanolamine (n-C14:0) + H+ + Tetradecanoate (n-C14:0) | periplasm | - | - | -
PLIPA1E141pp: Phospholipase A1 (phosphatidylethanolamine, n-C14:1) (periplasm) | H2O + Phosphatidylethanolamine (ditetradec-7-enoyl, n-C14:1) -> 2-Acyl-sn-glycero-3-phosphoethanolamine (n-C14:1) + H+ + Tetradecenoate (n-C14:1) | periplasm | - | - | -
PLIPA1E160pp: Phospholipase A1 (phosphatidylethanolamine, n-C16:0) (periplasm) | H2O + Phosphatidylethanolamine (dihexadecanoyl, n-C16:0) -> 2-Acyl-sn-glycero-3-phosphoethanolamine (n-C16:0) + H+ + Hexadecanoate (n-C16:0) | periplasm | 3.1.1.32 | - | -
PLIPA1E161pp: Phospholipase A1 (phosphatidylethanolamine, n-C16:1) (periplasm) | H2O + Phosphatidylethanolamine (dihexadec-9enoyl, n-C16:1) -> 2-Acyl-sn-glycero-3-phosphoethanolamine (n-C16:1) + H+ + Hexadecenoate (n-C16:1) | periplasm | - | - | -
PLIPA1E180pp: Phospholipase A1 (phosphatidylethanolamine, n-C18:0) (periplasm) | H2O + Phosphatidylethanolamine (dioctadecanoyl, n-C18:0) -> 2-Acyl-sn-glycero-3-phosphoethanolamine (n-C18:0) + H+ + Octadecanoate (n-C18:0) | periplasm | 3.1.1.32 | - | -
PLIPA1E181pp: Phospholipase A1 (phosphatidylethanolamine, n-C18:1) (periplasm) | H2O + Phosphatidylethanolamine (dioctadec-11-enoyl, n-C18:1) -> 2-Acyl-sn-glycero-3-phosphoethanolamine (n-C18:1) + H+ + Octadecenoate (n-C18:1) | periplasm | - | - | -
SO3R: Sulfite reductase | 5 H+ + 3 Nicotinamide adenine dinucleotide - reduced + Sulfite -> 3 H2O + Hydrogen sulfide + 3 Nicotinamide adenine dinucleotide | cytosol | - | - | -

Genes: WP_044280193.1, WP_044279883.1, WP_044280031.1, WP_044280486.1, WP_044280716.1